A KEGG organism pathway
Organism: Leptospira milleri (Prokaryotes > Bacteria > Spirochaetota > Leptospira)
The steps and any description are KEGG's general ones. This genome's genes are matched to them by orthology.
Only part of this genome's gene assignments is listed here.

Reaction sequence 1:
Step 1: D-Fructose 6-phosphate + D-Glyceraldehyde 3-phosphate <=> D-Erythrose 4-phosphate + D-Xylulose 5-phosphate (R01067, EC 2.2.1.1). Catalysed by transketolase: AB3N58_02875.
Step 2: D-Erythrose 4-phosphate + D-Fructose 6-phosphate <=> Sedoheptulose 7-phosphate + D-Glyceraldehyde 3-phosphate. Sedoheptulose 7-phosphate + D-Glyceraldehyde 3-phosphate <=> D-Erythrose 4-phosphate + D-Fructose 6-phosphate (R08575, EC 2.2.1.2). Catalysed by transaldolase: fsa (AB3N58_06585).
Step 3: Sedoheptulose 7-phosphate + D-Glyceraldehyde 3-phosphate <=> D-Ribose 5-phosphate + D-Xylulose 5-phosphate (R01641, EC 2.2.1.1). Catalysed by transketolase: AB3N58_02875.
Step 4: D-Xylulose 5-phosphate <=> D-Ribulose 5-phosphate. D-Ribulose 5-phosphate <=> D-Xylulose 5-phosphate (R01529, EC 5.1.3.1). Catalysed by ribulose-phosphate 3-epimerase: rpe (AB3N58_07665).
Step 5: D-Ribulose 5-phosphate <=> D-Ribose 5-phosphate. D-Ribose 5-phosphate <=> D-Ribulose 5-phosphate (R01056, EC 5.3.1.6). Catalysed by ribose 5-phosphate isomerase B: rpiB (AB3N58_11040).

Reaction sequence 2 (genes listed for only part of it):
Step 1: CO2 + D-Ribulose 1,5-bisphosphate <=> 3-Phospho-D-glycerate. Reaction R00024.
Step 2: 3-Phospho-D-glycerate <=> 3-Phospho-D-glyceroyl phosphate. ATP + 3-Phospho-D-glycerate <=> ADP + 3-Phospho-D-glyceroyl phosphate (R01512, EC 2.7.2.3). Catalysed by phosphoglycerate kinase: pgk (AB3N58_09610).
Step 3: 3-Phospho-D-glyceroyl phosphate <=> D-Glyceraldehyde 3-phosphate. D-Glyceraldehyde 3-phosphate + Orthophosphate + NAD+ <=> 3-Phospho-D-glyceroyl phosphate + NADH + H+ (R01061, EC 1.2.1.12). Catalysed by glyceraldehyde 3-phosphate dehydrogenase (phosphorylating): gap (AB3N58_09605).
Step 4: D-Glyceraldehyde 3-phosphate <=> Glycerone phosphate (R01015, EC 5.3.1.1). Catalysed by triosephosphate isomerase (TIM): tpiA (AB3N58_09615).
Step 5: D-Glyceraldehyde 3-phosphate + Glycerone phosphate <=> D-Fructose 1,6-bisphosphate. Reaction R01068.
Step 6: D-Fructose 1,6-bisphosphate <=> D-Fructose 6-phosphate. D-Fructose 1,6-bisphosphate + H2O <=> D-Fructose 6-phosphate + Orthophosphate (R00762, EC 3.1.3.11). Catalysed by fructose-1,6-bisphosphatase I: fbp (AB3N58_07145).
Step 7: D-Fructose 6-phosphate + D-Glyceraldehyde 3-phosphate <=> D-Erythrose 4-phosphate + D-Xylulose 5-phosphate. Reaction R01067 (AB3N58_02875), as in step 1 of reaction sequence 1.
Step 8: D-Erythrose 4-phosphate + Glycerone phosphate <=> Sedoheptulose 1,7-bisphosphate. Reaction R01829.
Step 9: From the product of step 7: D-Erythrose 4-phosphate + D-Fructose 6-phosphate <=> Sedoheptulose 7-phosphate + D-Glyceraldehyde 3-phosphate. Reaction R08575 (fsa), as in step 2 of reaction sequence 1.
Step 10: From the product of step 8: Sedoheptulose 1,7-bisphosphate <=> Sedoheptulose 7-phosphate. Reaction R01845.
Step 11: Sedoheptulose 7-phosphate + D-Glyceraldehyde 3-phosphate <=> D-Ribose 5-phosphate + D-Xylulose 5-phosphate. Reaction R01641 (AB3N58_02875), as in step 3 of reaction sequence 1.
Step 12: D-Ribose 5-phosphate <=> D-Ribulose 5-phosphate. Reaction R01056 (rpiB), as in step 5 of reaction sequence 1.
Step 13: From the product of step 11: D-Xylulose 5-phosphate <=> D-Ribulose 5-phosphate. Reaction R01529 (rpe), as in step 4 of reaction sequence 1.
Step 14: D-Ribulose 5-phosphate <=> D-Ribulose 1,5-bisphosphate. Reaction R01523.

Further reactions:
* Fumarate <=> (S)-Malate. (S)-Malate <=> Fumarate + H2O (R01082, EC 4.2.1.2). Catalysed by fumarate hydratase, class II: fumC (AB3N58_14430).
* Succinate <=> Succinyl-CoA. ATP + Succinate + CoA <=> ADP + Orthophosphate + Succinyl-CoA (R00405, EC 6.2.1.5). Catalysed by succinyl-CoA synthetase alpha subunit: sucD (AB3N58_09490); succinyl-CoA synthetase beta subunit: sucC (AB3N58_09485).
* Crotonoyl-CoA <=> (2S)-Ethylmalonyl-CoA. (2S)-Ethylmalonyl-CoA + NADP+ <=> Crotonoyl-CoA + CO2 + NADPH + H+ (R09291, EC 1.3.1.85). Catalysed by crotonyl-CoA carboxylase/reductase: ccrA (AB3N58_14355).
* Oxaloacetate + Acetyl-CoA <=> Citrate. Citrate + CoA <=> Acetyl-CoA + H2O + Oxaloacetate (R00351, EC 2.3.3.1). Catalysed by citrate synthase: AB3N58_12570.
* 2-Oxoglutarate <=> L-Glutamate. L-Glutamate + NADP+ + H2O <=> 2-Oxoglutarate + Ammonia + NADPH + H+ (R00248, EC 1.4.1.13). Catalysed by glutamate synthase (NADPH) large chain: gltB (AB3N58_16455).
* 5-Aminopentanoate <=> 5-Oxopentanoate. 5-Aminopentanoate + 2-Oxoglutarate <=> 5-Oxopentanoate + L-Glutamate (R02274, EC 2.6.1.48). Catalysed by 4-aminobutyrate aminotransferase / (S)-3-amino-2-methylpropionate transaminase / 5-aminovalerate transaminase: gabT (AB3N58_12400).
* Glycine <=> L-Serine. 5,10-Methylenetetrahydrofolate + Glycine + H2O <=> Tetrahydrofolate + L-Serine (R00945, EC 2.1.2.1). Catalysed by glycine hydroxymethyltransferase: glyA (AB3N58_04545).
* 2-Phospho-D-glycerate <=> Phosphoenolpyruvate. 2-Phospho-D-glycerate <=> Phosphoenolpyruvate + H2O (R00658, EC 4.2.1.11). Catalysed by enolase 1/2/3: eno (AB3N58_07865).
* Acetate <=> Acetyl-CoA. ATP + Acetate + CoA <=> AMP + Diphosphate + Acetyl-CoA (R00235, EC 6.2.1.1). Catalysed by acetyl-CoA synthetase: acs (AB3N58_15960).
* 10-Formyltetrahydrofolate <=> 5,10-Methenyltetrahydrofolate. 5,10-Methenyltetrahydrofolate + H2O <=> 10-Formyltetrahydrofolate + H+ (R01655, EC 3.5.4.9). Catalysed by methylenetetrahydrofolate dehydrogenase (NADP+) / methenyltetrahydrofolate cyclohydrolase: folD (AB3N58_07955).
* 5,10-Methenyltetrahydrofolate <=> 5,10-Methylenetetrahydrofolate. 5,10-Methylenetetrahydrofolate + NADP+ <=> 5,10-Methenyltetrahydrofolate + NADPH (R01220, EC 1.5.1.5). Catalysed by methylenetetrahydrofolate dehydrogenase (NADP+) / methenyltetrahydrofolate cyclohydrolase: folD.
* 5,10-Methylenetetrahydrofolate <=> 5-Methyltetrahydrofolate. 5-Methyltetrahydrofolate + NAD+ <=> 5,10-Methylenetetrahydrofolate + NADH + H+ (R07168, EC 1.5.1.54). Catalysed by methylenetetrahydrofolate reductase (NADH): metF (AB3N58_15175).
* L-Aspartate <=> 4-Phospho-L-aspartate. ATP + L-Aspartate <=> ADP + 4-Phospho-L-aspartate (R00480, EC 2.7.2.4). Catalysed by aspartate kinase: AB3N58_00840.
* 4-Phospho-L-aspartate <=> L-Aspartate 4-semialdehyde. L-Aspartate 4-semialdehyde + Orthophosphate + NADP+ <=> 4-Phospho-L-aspartate + NADPH + H+ (R02291, EC 1.2.1.11). Catalysed by aspartate-semialdehyde dehydrogenase: asd (AB3N58_17385).
* Oxaloacetate <=> Phosphoenolpyruvate. ATP + Oxaloacetate <=> ADP + Phosphoenolpyruvate + CO2 (R00341, EC 4.1.1.49). Catalysed by phosphoenolpyruvate carboxykinase (ATP): pckA (AB3N58_13780).
* Sulfate <=> Adenylyl sulfate. ATP + Sulfate <=> Diphosphate + Adenylyl sulfate (R00529, EC 2.7.7.4). Catalysed by sulfate adenylyltransferase subunit 2: cysD (AB3N58_05375).
* Pyruvate <=> Phosphoenolpyruvate. ATP + Pyruvate <=> ADP + Phosphoenolpyruvate (R00200, EC 2.7.1.40). Catalysed by pyruvate kinase: pyk (AB3N58_03410), pyk (AB3N58_17375).
* Pyruvate <=> Acetyl-CoA. Pyruvate + CoA + NAD+ <=> Acetyl-CoA + CO2 + NADH + H+ (R00209, EC 1.2.1.104). Catalysed by pyruvate dehydrogenase E1 component subunit alpha: pdhA (AB3N58_07130); dihydrolipoyl dehydrogenase: lpdA (AB3N58_04770), lpdA (AB3N58_13465).
* L-Glutamate <=> L-Glutamine. 2 L-Glutamate + NADP+ <=> L-Glutamine + 2-Oxoglutarate + NADPH + H+ (R00114, EC 1.4.1.13). Catalysed by glutamate synthase (NADPH) large chain: gltB.
* 2-Oxoglutarate <=> Succinyl-CoA. 2-Oxoglutarate + CoA + NAD+ <=> Succinyl-CoA + CO2 + NADH + H+ (R08549, EC 1.2.1.105). Catalysed by dihydrolipoyl dehydrogenase: lpdA; 2-oxoglutarate dehydrogenase E2 component (dihydrolipoamide succinyltransferase): odhB (AB3N58_04775).
* 4-Aminobutanoate <=> Succinate semialdehyde. 4-Aminobutanoate + 2-Oxoglutarate <=> Succinate semialdehyde + L-Glutamate (R01648, EC 2.6.1.19). Catalysed by 4-aminobutyrate aminotransferase / (S)-3-amino-2-methylpropionate transaminase / 5-aminovalerate transaminase: gabT.
* L-Glutamate <=> L-Glutamyl-tRNA(Glu). tRNA(Glu) + L-Glutamate + ATP <=> L-Glutamyl-tRNA(Glu) + Diphosphate + AMP (R05578, EC 6.1.1.17). Catalysed by glutamyl-tRNA synthetase: gltX (AB3N58_03035).
* 5-Aminolevulinate <=> Porphobilinogen. 2 5-Aminolevulinate <=> Porphobilinogen + 2 H2O (R00036, EC 4.2.1.24). Catalysed by porphobilinogen synthase: hemB (AB3N58_05310).
* Porphobilinogen <=> Hydroxymethylbilane. 4 Porphobilinogen + H2O <=> Hydroxymethylbilane + 4 Ammonia (R00084, EC 2.5.1.61). Catalysed by hydroxymethylbilane synthase: hemC (AB3N58_05315).
* Uroporphyrinogen III <=> Precorrin 2. 2 S-Adenosyl-L-methionine + Uroporphyrinogen III <=> 2 S-Adenosyl-L-homocysteine + Precorrin 2 (R03194, EC 2.1.1.107). Catalysed by uroporphyrin-III C-methyltransferase: cobA (AB3N58_05355).
* 3-Phospho-D-glycerate <=> 3-Phosphonooxypyruvate. 3-Phospho-D-glycerate + NAD+ <=> 3-Phosphonooxypyruvate + NADH + H+ (R01513, EC 1.1.1.95). Catalysed by D-3-phosphoglycerate dehydrogenase / 2-oxoglutarate reductase: AB3N58_09335.
* Glycerone phosphate <=> Methylglyoxal. Glycerone phosphate <=> Methylglyoxal + Orthophosphate (R01016, EC 4.2.3.3). Catalysed by methylglyoxal synthase: AB3N58_08385.
* L-Serine <=> O-Acetyl-L-serine. L-Serine + Acetyl-CoA <=> O-Acetyl-L-serine + CoA (R00586, EC 2.3.1.30). Catalysed by serine O-acetyltransferase: cysE (AB3N58_00165).
* Hydrogen sulfide + O-Acetyl-L-serine <=> Acetate + L-Cysteine. O-Acetyl-L-serine + Hydrogen sulfide <=> L-Cysteine + Acetate (R00897, EC 2.5.1.47). Catalysed by cysteine synthase: AB3N58_07510.
* L-Serine <=> 5,10-Methylenetetrahydromethanopterin. L-Serine + 5,6,7,8-Tetrahydromethanopterin <=> 5,10-Methylenetetrahydromethanopterin + Glycine + H2O (R09099, EC 2.1.2.1). Catalysed by glycine hydroxymethyltransferase: glyA.
* 2-Phospho-D-glycerate <=> 3-Phospho-D-glycerate (R01518, EC 5.4.2.12). Catalysed by 2,3-bisphosphoglycerate-independent phosphoglycerate mutase: gpmI (AB3N58_02185).
* L-Aspartate 4-semialdehyde <=> (2S,4S)-4-Hydroxy-2,3,4,5-tetrahydrodipicolinate. L-Aspartate 4-semialdehyde + Pyruvate <=> (2S,4S)-4-Hydroxy-2,3,4,5-tetrahydrodipicolinate + H2O (R10147, EC 4.3.3.7). Catalysed by 4-hydroxy-tetrahydrodipicolinate synthase: dapA (AB3N58_03305).
* Ammonia <=> L-Glutamine. ATP + L-Glutamate + Ammonia <=> ADP + Orthophosphate + L-Glutamine (R00253, EC 6.3.1.2). Catalysed by glutamine synthetase: glnA (AB3N58_06375).
* O-Phospho-L-serine <=> L-Serine. O-Phospho-L-serine + H2O <=> L-Serine + Orthophosphate (R00582, EC 3.1.3.3). Catalysed by phosphoserine phosphatase: serB (AB3N58_03730).
* Ethanol <=> Acetaldehyde. Ethanol + NAD+ <=> Acetaldehyde + NADH + H+ (R00754, EC 1.1.1.1). Catalysed by alcohol dehydrogenase, propanol-preferring: AB3N58_15265.
* D-Glucose 1-phosphate <=> alpha-D-Glucose 6-phosphate (R00959, EC 5.4.2.2). Catalysed by phosphoglucomutase: AB3N58_10795.
* Pyridoxamine <=> Pyridoxal. Pyridoxamine + H2O + Oxygen <=> Pyridoxal + Ammonia + Hydrogen peroxide (R01710, EC 1.4.3.5). Catalysed by pyridoxamine 5'-phosphate oxidase: pdxH (AB3N58_06315).
* Pyridoxine <=> Pyridoxal. Pyridoxine + Oxygen <=> Pyridoxal + Hydrogen peroxide (R01711, EC 1.4.3.5). Catalysed by pyridoxamine 5'-phosphate oxidase: pdxH.
* L-Homoserine <=> O-Phospho-L-homoserine. ATP + L-Homoserine <=> ADP + O-Phospho-L-homoserine (R01771, EC 2.7.1.39). Catalysed by homoserine kinase: thrB (AB3N58_05165).
* O-Phospho-L-homoserine <=> L-Threonine. O-Phospho-L-homoserine + H2O <=> L-Threonine + Orthophosphate (R01466, EC 4.2.3.1). Catalysed by threonine synthase: thrC (AB3N58_01180).
* L-Homoserine <=> O-Succinyl-L-homoserine. Succinyl-CoA + L-Homoserine <=> CoA + O-Succinyl-L-homoserine (R01777, EC 2.3.1.46). Catalysed by homoserine O-acetyltransferase/O-succinyltransferase: AB3N58_07315.
* LL-2,6-Diaminoheptanedioate <=> meso-2,6-Diaminoheptanedioate (R02735, EC 5.1.1.7). Catalysed by diaminopimelate epimerase: dapF (AB3N58_02625).
* D-Allose 6-phosphate <=> D-Allulose 6-phosphate (R09030, EC 5.3.1.6). Catalysed by ribose 5-phosphate isomerase B: rpiB.
* 3-Hydroxy-3-(4-methylpent-3-en-1-yl)glutaryl-CoA <=> 7-Methyl-3-oxo-6-octenoyl-CoA. 3-Hydroxy-3-(4-methylpent-3-en-1-yl)glutaryl-CoA <=> 7-Methyl-3-oxo-6-octenoyl-CoA + Acetate (R08090, EC 4.1.3.4). Catalysed by hydroxymethylglutaryl-CoA lyase: AB3N58_08965.
* O-Phospho-L-serine <=> 3-Phosphonooxypyruvate. O-Phospho-L-serine + 2-Oxoglutarate <=> 3-Phosphonooxypyruvate + L-Glutamate (R04173, EC 2.6.1.52). Catalysed by phosphoserine aminotransferase: serC (AB3N58_11030).
* 2,3,4,5-Tetrahydrodipicolinate <=> (2S,4S)-4-Hydroxy-2,3,4,5-tetrahydrodipicolinate. 2,3,4,5-Tetrahydrodipicolinate + NAD+ + H2O <=> (2S,4S)-4-Hydroxy-2,3,4,5-tetrahydrodipicolinate + NADH + H+ (R04198, EC 1.17.1.8). Catalysed by 4-hydroxy-tetrahydrodipicolinate reductase: dapB (AB3N58_03310).
* 2,3,4,5-Tetrahydrodipicolinate <=> (2S,4S)-4-Hydroxy-2,3,4,5-tetrahydrodipicolinate. 2,3,4,5-Tetrahydrodipicolinate + NADP+ + H2O <=> (2S,4S)-4-Hydroxy-2,3,4,5-tetrahydrodipicolinate + NADPH + H+ (R04199, EC 1.17.1.8). Catalysed by 4-hydroxy-tetrahydrodipicolinate reductase: dapB.
* trans-3-Chloro-2-propene-1-ol <=> trans-3-Chloroallyl aldehyde. trans-3-Chloro-2-propene-1-ol + NAD+ <=> trans-3-Chloroallyl aldehyde + NADH + H+ (R05233, EC 1.1.1.1). Catalysed by alcohol dehydrogenase, propanol-preferring: AB3N58_15265.
* cis-3-Chloro-2-propene-1-ol <=> cis-3-Chloroallyl aldehyde. cis-3-Chloro-2-propene-1-ol + NAD+ <=> cis-3-Chloroallyl aldehyde + NADH + H+ (R05234, EC 1.1.1.1). Catalysed by alcohol dehydrogenase, propanol-preferring: AB3N58_15265.
* 1-Hydroxymethylnaphthalene <=> 1-Naphthaldehyde. 1-Hydroxymethylnaphthalene + NAD+ <=> 1-Naphthaldehyde + NADH + H+ (R06917, EC 1.1.1.1). Catalysed by alcohol dehydrogenase, propanol-preferring: AB3N58_15265.
* (2-Naphthyl)methanol <=> 2-Naphthaldehyde. (2-Naphthyl)methanol + NAD+ <=> 2-Naphthaldehyde + NADH + H+ (R06927, EC 1.1.1.1). Catalysed by alcohol dehydrogenase, propanol-preferring: AB3N58_15265.

This pathway is Microbial metabolism in diverse environments - Leptospira milleri.
KEGG pathway lmil01120
Class: Pathway map

Modules complete in this genome:
* Pentose phosphate pathway, non-oxidative phase, fructose-6P => ribose-5P (M00007)
